Pathway: Inositol phosphate metabolism - Brachybacterium sp. P6-10-X1
KEGG pathway brx00562
Organism: Brachybacterium sp. P6-10-X1 (Prokaryotes > Bacteria > Actinomycetota > Brachybacterium)
The steps and any description are KEGG's general ones. This genome's genes are matched to them by orthology.
Only part of this genome's gene assignments is listed here.
Class: Metabolism > Carbohydrate metabolism

Reactions
- 2,4,6/3,5-Pentahydroxycyclohexanone <=> 3D-3,5/4-Trihydroxycyclohexane-1,2-dione. 2,4,6/3,5-Pentahydroxycyclohexanone <=> 3D-3,5/4-Trihydroxycyclohexane-1,2-dione + H2O (R02782, EC 4.2.1.44). Catalysed by inosose dehydratase: BH708_13800.
- 3-Oxopropanoate => Acetyl-CoA. 3-Oxopropanoate + CoA + NAD+ <=> Acetyl-CoA + CO2 + NADH + H+ (R00705, EC 1.2.1.18, 1.2.1.27). Catalysed by malonate-semialdehyde dehydrogenase (acetylating) / methylmalonate-semialdehyde dehydrogenase: BH708_13805.
- 3-Oxopropanoate => Acetyl-CoA. 3-Oxopropanoate + CoA + NADP+ <=> Acetyl-CoA + CO2 + NADPH + H+ (R00706, EC 1.2.1.18). Catalysed by malonate-semialdehyde dehydrogenase (acetylating) / methylmalonate-semialdehyde dehydrogenase: BH708_13805.
- Glycerone phosphate => D-Glyceraldehyde 3-phosphate. D-Glyceraldehyde 3-phosphate <=> Glycerone phosphate (R01015, EC 5.3.1.1). Catalysed by triosephosphate isomerase (TIM): BH708_02145.
